One subsystem of AGORA2 Streptococcus agalactiae GB00864, a genome-scale metabolic model of Streptococcus agalactiae GB00864, version 2.01: 12 reactions and 6 genes.

1. acetolactate synthase, EC 2.2.1.6
   H+ + 2 Pyruvate => (S)-2-Acetolactate + CO2  (cytosol)
   Genes: WP_000140346.1

2. pyruvatethiamin diphosphate acetaldehydetransferase, EC 2.2.1.6
   H+ + Pyruvate + Thiamine diphosphate => CO2 + Hydroxy ethyl Thiamin diphosphate  (cytosol)
   Genes: SAG0340_RS111910 or WP_000140346.1

3. 3 hydroxyisobutyrate dehydrogenase, EC 1.1.1.31
   3-hydroxy-2-methylpropanoate + NAD+ => 2-methyl-3-oxopropanoate + H+ + NADH  (cytosol)
   Genes: SAG0340_RS119305

4. Isoleucine Transaminase, EC 2.6.1.42
   2-Oxoglutarate + L-isoleucine <=> 3-methyl-2-oxopentanoate + L-glutamate  (cytosol)
   Genes: 1154931.3.1998_18.peg

5. 2-oxoisovalerate dehydrogenase (acylating; 3-methyl-2-oxopentanoate), EC 1.2.1.25
   3-methyl-2-oxopentanoate + CoA + NAD+ => 2-methylbutanoyl-CoA(4-) + CO2 + NADH  (cytosol)

6. Leucine Transaminase, EC 2.6.1.42, 2.6.1.6, 2.6.1.67
   2-Oxoglutarate + L-leucine <=> 4-methyl-2-oxopentanoate + L-glutamate  (cytosol)
   Genes: 1154931.3.1998_18.peg

7. 2-oxoisovalerate dehydrogenase (acylating; 4-methyl-2-oxopentaoate), EC 1.2.1.25
   4-methyl-2-oxopentanoate + CoA + NAD+ <=> CO2 + Isovaleryl-CoA + NADH  (cytosol)

8. Valine Transaminase, EC 2.6.1.42, 2.6.1.6
   2-Oxoglutarate + L-valine <=> 3-methyl-2-oxobutanoate + L-glutamate  (cytosol)
   Genes: 1154931.3.1998_18.peg

9. ketol-acid reductoisomerase (2-Acetolactate), EC 1.1.1.86
   (S)-2-Aceto-2-hydroxybutanoate + H+ + NADPH <=> (R)-2,3-Dihydroxy-3-methylpentanoate + NADP+  (cytosol)

10. Dihydroxy-acid dehydratase (2,3-dihydroxy-3-methylpentanoate), EC 4.2.1.9
   (R)-2,3-Dihydroxy-3-methylpentanoate => 3-methyl-2-oxopentanoate + H2O  (cytosol)

11. 2-Methylacetyl-CoA thiolase, EC 2.3.1.16
   2-methylacetoacetyl-CoA(4-) + CoA => Acetyl-CoA + Propanoyl-CoA  (cytosol)
   Genes: SAG0340_RS118665

12. (2R,3S)-2-methylmalyl-CoA hydro-lyase (2-methylfumaryl-CoA-forming)
   L-erythro-3-Methylmalyl-CoA <=> H2O + H+ + Mesaconyl-CoA  (cytosol)
   Genes: WP_000667365.1

Subsystem: Valine, leucine, and isoleucine metabolism